One subsystem of KBase model GCF_000812665.2, a genome-scale metabolic model of Falsihalocynthiibacter arcticus: 3 reactions and 1 gene.
The model file names no subsystems; reactions are grouped by the subsystem or pathway that their identifiers have in BiGG, VMH, KEGG or MetaCyc, so a group may be only a fragment of its pathway.

1. salicylate,NADH:oxygen oxidoreductase (1-hydroxylating,decarboxylating), EC 1.14.13.1
   NADH + O2 + 2 H+ + 3-Methylsalicylate -> H2O + NAD + CO2 + 3-Methylcatechol  (cytosol)
   Genes: RC74_RS15665
   KEGG R06915

2. salicylate,NADH:oxygen oxidoreductase (1-hydroxylating,decarboxylating), EC 1.14.13.1
   NADH + O2 + 2 H+ + m-Cresotic acid -> H2O + NAD + CO2 + 4-Methylcatechol  (cytosol)
   Genes: RC74_RS15665
   KEGG R06939

3. salicylate,NADH:oxygen oxidoreductase (1-hydroxylating,decarboxylating), EC 1.14.13.1
   NADH + O2 + 2 H+ + 4-Hydroxymethylsalicylate -> H2O + NAD + CO2 + 4-Hydroxymethylcatechol  (cytosol)
   Genes: RC74_RS15665
   KEGG R06936

Subsystem: Naphthalene degradation